Propanoate metabolism in Bacillus subtilis QB928
Subsystem of Path2Models BMID000000142094, a genome-scale metabolic model of Bacillus subtilis QB928. It holds 22 reactions and 23 genes.
The model assigns no subsystems; reactions are grouped by the KEGG pathway of their KEGG reaction, so a group may be only a fragment of its pathway. Arrows are two-way because the pipeline did not curate directions.

reaction | equation | compartment | EC | gene rule | PMID
MNXR3601_i: Methylmalonyl-CoA epimerase | (R)-methylmalonyl-CoA(5-) <=> (S)-methylmalonyl-CoA(5-) | intracellular | 5.1.99.1 | B657_23930 | -
MNXR4384_i: Propanoyl-CoA:carbon-dioxide ligase (ADP-forming) | H(+) + (S)-methylmalonyl-CoA(5-) + ADP + phosphate <=> ATP + bicarbonate + propionyl-CoA(4-) | intracellular | 6.4.1.3 | B657_23920 | -
MNXR358_i: Acetyl-CoA:carbon-dioxide ligase (ADP-forming) | H(+) + malonyl-CoA(5-) + ADP + phosphate <=> acetyl-CoA(4-) + ATP + bicarbonate | intracellular | 6.4.1.2 | B657_18239 or B657_18240 or B657_24340 or B657_24350 or B657_29200 or B657_29210 | -
MNXR341_i: Acetyl-CoA:acetyl-CoA C-acetyltransferase | CoA + acetoacetyl-CoA(4-) <=> 2 acetyl-CoA(4-) | intracellular | 2.3.1.16, 2.3.1.9 | B657_10350 or B657_24170 | -
MNXR3607_i: 3-Oxopropanoate:NAD+ oxidoreductase (decarboxylating, CoA-acetylating) | CoA + 3-oxopropanoate + NAD(+) <=> NADH(2-) + CO(2) + acetyl-CoA(4-) | intracellular | 1.2.1.-, 1.2.1.18, 1.2.1.27 | B657_39760 | -
MNXR5704_i: 3-Oxopropanoate:NADP+ oxidoreductase (decarboxylating, CoA-acetylating) | CO(2) + acetyl-CoA(4-) + NADPH <=> CoA + 3-oxopropanoate + NADP(+) | intracellular | 1.2.1.-, 1.2.1.18 | B657_39760 | -
MNXR32735_i: beta-alanine:2-oxoglutarate aminotransferase | 3-oxopropanoate + L-glutamate <=> beta-alanine zwitterion + 2-oxoglutarate | intracellular | 2.6.1.19, 2.6.1.55 | B657_03900 | -
MNXR738_i: L-Alanine:3-oxopropanoate aminotransferase | 3-oxopropanoate + L-alanine zwitterion <=> beta-alanine zwitterion + pyruvate | intracellular | 2.6.1.18 | B657_03900 | -
MNXR3442_i: (2S,3R)-3-hydroxybutane-1,2,3-tricarboxylate pyruvate-lyase (succinate-forming) | pyruvate + succinate(2-) <=> (2S,3R)-3-hydroxybutane-1,2,3-tricarboxylate | intracellular | 4.1.3.30 | B657_24120 | -
MNXR8994_i: 3-oxopropanoate:NADP+ oxidoreductase (CoA-malonylating) | H(+) + malonyl-CoA(5-) + NADPH <=> CoA + 3-oxopropanoate + NADP(+) | intracellular | 1.2.1.-, 1.2.1.18, 1.2.1.75 | B657_39760 | -
MNXR340_i: Acetoacetyl-CoA:acetate CoA-transferase | acetoacetate + acetyl-CoA(4-) <=> acetoacetyl-CoA(4-) + acetate | intracellular | 2.8.3.8 | B657_19730 | -
MNXR3609_i: (S)-Methylmalonate semialdehyde:NAD+ oxidoreductase (CoA-propanoylating) | CoA + NAD(+) + (S)-methylmalonate semialdehyde <=> NADH(2-) + CO(2) + propionyl-CoA(4-) | intracellular | 1.2.1.27 | B657_39760 | -
MNXR15324_i: 3-Oxopropanoate:NAD+ oxidoreductase (decarboxylating, CoA-acetylating) | H(+) + NADH(2-) + (R)-methylmalonyl-CoA(5-) <=> CoA + NAD(+) + (S)-methylmalonate semialdehyde | intracellular | 1.2.1.18 | B657_39760 | -
MNXR96_i: 2-Hydroxybutyrate:NAD+ oxidoreductase | H(+) + NADH(2-) + 2-oxobutanoate <=> 2-hydroxybutyrate + NAD(+) | intracellular | 1.1.1.27 | B657_03050 | -
MNXR4501_i: propanoyl-CoA:phosphate propanoyltransferase | CoA + propanoyl phosphate <=> propionyl-CoA(4-) + phosphate | intracellular | 2.3.1.8, 2.3.1.n10 | B657_37660 | -
MNXR5630_i: Propionyladenylate:CoA propionyltransferase | H(+) + AMP + propionyl-CoA(4-) <=> CoA + propanoyl-AMP(1-) | intracellular | 6.2.1.1, 6.2.1.17 | B657_29560 or B657_29680 | -
MNXR5887_i: ATP:propanoate adenylyltransferase | H(+) + ATP + propionate <=> diphosphate(3-) + propanoyl-AMP(1-) | intracellular | 2.8.3.1, 6.2.1.1, 6.2.1.17 | B657_29560 or B657_29680 | -
MNXR3520_i: glycerone-phosphate phosphate-lyase (methylglyoxal-forming) | methylglyoxal + phosphate <=> glycerone phosphate | intracellular | 4.2.3.3 | B657_22480 | -
MNXR3440_i: 2-Hydroxybutane-1,2,3-tricarboxylate hydro-lyase | (2R,3S)-2-methylcitrate <=> (Z)-but-2-ene-1,2,3-tricarboxylate + H2O | intracellular | 4.2.1.79 | B657_24130 | -
MNXR4375_i: ATP:propanoate phosphotransferase | ATP + propionate <=> propanoyl phosphate + ADP | intracellular | 2.7.2.1, 2.7.2.15 | B657_29470 | -
MNXR4958_i: Succinate:CoA ligase (ADP-forming) | ADP + phosphate + succinyl-CoA(5-) <=> CoA + succinate(2-) + ATP | intracellular | 6.2.1.4, 6.2.1.5 | B657_16090 or B657_16100 | -
MNXR55927_i: Succinate:CoA ligase (GDP-forming) | H(+) + CoA + succinate(2-) + GTP <=> GDP(2-) + phosphate + succinyl-CoA(5-) | intracellular | 6.2.1.4 | B657_16090 or B657_16100 | -

Genes: B657_16090, B657_16100, B657_10350, B657_24170, B657_23930, B657_23920, B657_39760, B657_03900, B657_22480, B657_18239, B657_18240, B657_24340, B657_24350, B657_29200, B657_29210, B657_37660, B657_24130, B657_29560, B657_29680, B657_29470, B657_24120, B657_19730, B657_03050